Organism: Raoultella planticola ATCC 33531
Category: Metabolite Pathway / Metabolic
Propagated by homology from SMP0000906

Description:
The synthesis of amino sugars and nucleotide sugars starts with the phosphorylation of N-Acetylmuramic acid (MurNac) through its transport from the periplasmic space to the cytoplasm. Once in the cytoplasm, MurNac and water undergo a reversible reaction through a N-acetylmuramic acid 6-phosphate etherase, producing a D-lactic acid and N-Acetyl-D-Glucosamine 6-phosphate. This latter compound can also be introduced into the cytoplasm through a phosphorylating PTS permase in the inner membrane that allows for the transport of N-Acetyl-D-glucosamine from the periplasmic space. N-Acetyl-D-Glucosamine 6-phosphate can also be obtained from chitin dependent reactions. Chitin is hydrated through a bifunctional chitinase to produce chitobiose. This in turn gets hydrated by a beta-hexosaminidase to produce N-acetyl-D-glucosamine. The latter undergoes an atp dependent phosphorylation leading to the production of N-Acetyl-D-Glucosamine 6-phosphate. N-Acetyl-D-Glucosamine 6-phosphate is then be deacetylated in order to produce Glucosamine 6-phosphate through a N-acetylglucosamine-6-phosphate deacetylase. This compound can either be isomerized or deaminated into Beta-D-fructofuranose 6-phosphate through a glucosamine-fructose-6-phosphate aminotransferase and a glucosamine-6-phosphate deaminase respectively. Glucosamine 6-phosphate undergoes a reversible reaction to glucosamine 1 phosphate through a phosphoglucosamine mutase. This compound is then acetylated through a bifunctional protein glmU to produce a N-Acetyl glucosamine 1-phosphate. N-Acetyl glucosamine 1-phosphate enters the nucleotide sugar synthesis by reacting with UTP and hydrogen ion through a bifunctional protein glmU releasing pyrophosphate and a Uridine diphosphate-N-acetylglucosamine.This compound can either be isomerized into a UDP-N-acetyl-D-mannosamine or undergo a reaction with phosphoenolpyruvic acid through UDP-N-acetylglucosamine 1-carboxyvinyltransferase releasing a phosphate and a UDP-N-Acetyl-alpha-D-glucosamine-enolpyruvate. UDP-N-acetyl-D-mannosamine undergoes a NAD dependent dehydrogenation through a UDP-N-acetyl-D-mannosamine dehydrogenase, releasing NADH, a hydrogen ion and a UDP-N-Acetyl-alpha-D-mannosaminuronate, This compound is then used in the production of enterobacterial common antigens. UDP-N-Acetyl-alpha-D-glucosamine-enolpyruvate is reduced through a NADPH dependent UDP-N-acetylenolpyruvoylglucosamine reductase, releasing a NADP and a UDP-N-acetyl-alpha-D-muramate. This compound is involved in the D-glutamine and D-glutamate metabolism.

Pathway: Amino Sugar and Nucleotide Sugar Metabolism II (SMP0452617)